# Bacterial secretion system - Mesorhizobium sp. AR10
KEGG pathway mesu03070
Organism: Mesorhizobium sp. AR10 (Prokaryotes > Bacteria > Alphaproteobacteria > Mesorhizobium)
The steps and any description are KEGG's general ones. This genome's genes are matched to them by orthology.
Only part of this genome's gene assignments is listed here.
Class: Environmental Information Processing > Membrane transport

Gram-negative bacteria secrete a wide range of proteins whose functions include biogenesis of organelles, such as pilli and flagella, nutrient acquisition, virulence, and efflux of drugs and other toxins. Six distinct secretion systems have been shown to mediate protein export through the inner and outer membranes of Gram-negative bacteria. These pathways are highly conserved throughout the Gram-negative bacterial species. In Gram-positive bacteria, secreted proteins are commonly translocated across the single membrane by the Sec pathway or the two-arginine (Tat) pathway.

Genes:
  secA (LHFGNBLO_001788): preprotein translocase subunit SecA [K03070; EC 7.4.2.8]
  secB (LHFGNBLO_001031): preprotein translocase subunit SecB [K03071]
  secE (LHFGNBLO_003822): preprotein translocase subunit SecE [K03073]
  secG (LHFGNBLO_004025): preprotein translocase subunit SecG [K03075]
  secY (LHFGNBLO_003859): preprotein translocase subunit SecY [K03076]
  ffh (LHFGNBLO_001097): signal recognition particle subunit SRP54 [K03106; EC 3.6.5.4]
  ftsY (LHFGNBLO_001132): fused signal recognition particle receptor [K03110]
  tatB (LHFGNBLO_003508): sec-independent protein translocase protein TatB [K03117]
  tatC (LHFGNBLO_003509): sec-independent protein translocase protein TatC [K03118]
  virB10 (LHFGNBLO_006228): type IV secretion system protein VirB10 [K03195]
  virB11 (LHFGNBLO_006229): type IV secretion system protein VirB11 [K03196; EC 7.4.2.8]
  yajC (LHFGNBLO_003515): preprotein translocase subunit YajC [K03210]
  yidC (LHFGNBLO_000854): YidC/Oxa1 family membrane protein insertase [K03217]
  sctJ (LHFGNBLO_006433): type III secretion protein J [K03222]
  sctL (LHFGNBLO_006431): type III secretion protein L [K03223]
  sctN (LHFGNBLO_006430): ATP synthase in type III secretion protein N [K03224; EC 7.4.2.8]
  sctQ (LHFGNBLO_006428): type III secretion protein Q [K03225]
  sctR (LHFGNBLO_006427): type III secretion protein R [K03226]
  sctT (LHFGNBLO_006425): type III secretion protein T [K03228]
  sctV (LHFGNBLO_006418): type III secretion protein V [K03230]
  tssM (LHFGNBLO_005629): type VI secretion system protein ImpL [K11891]
  icmH (LHFGNBLO_005617): type VI secretion system protein ImpK [K11892]
  tssL (LHFGNBLO_005628): type VI secretion system protein ImpK [K11892]
  vgrG (LHFGNBLO_005626): type VI secretion system secreted protein VgrG [K11904]
  tssJ (LHFGNBLO_005615): type VI secretion system protein VasD [K11906]
  tssH (LHFGNBLO_005606): type VI secretion system protein VasG [K11907]
  tagH (LHFGNBLO_005614): type VI secretion system protein [K11913]
  secDF (LHFGNBLO_003516): SecD/SecF fusion protein [K12257]
  LHFGNBLO_005678: TolC family outer membrane protein [K12340]
  LHFGNBLO_006112: TolC family outer membrane protein [K12340]
